# Alanine, aspartate and glutamate metabolism - Bacillus thuringiensis YWC2-8
KEGG pathway bthy00250
Organism: Bacillus thuringiensis YWC2-8 (Prokaryotes > Bacteria > Bacilli > Bacillus)
Derived from the reference map by orthology, which does not show that the pathway is active here.
Only part of this genome's gene assignments is listed here.
Class: Metabolism > Amino acid metabolism

Reactions:
Succinate semialdehyde => Succinate. Succinate semialdehyde + NAD+ + H2O <=> Succinate + NADH + H+ (R00713, EC 1.2.1.16). Catalysed by succinate-semialdehyde dehydrogenase / glutarate-semialdehyde dehydrogenase: gabD (AQ980_29160).
Succinate semialdehyde => Succinate. Succinate semialdehyde + NADP+ + H2O <=> Succinate + NADPH + H+ (R00714, EC 1.2.1.16, 1.2.1.79). Catalysed by succinate-semialdehyde dehydrogenase / glutarate-semialdehyde dehydrogenase: gabD.
L-Glutamate <=> Ammonia + 2-Oxoglutarate. L-Glutamate + NAD+ + H2O <=> 2-Oxoglutarate + Ammonia + NADH + H+ (R00243, EC 1.4.1.2). Catalysed by glutamate dehydrogenase: AQ980_22355.
L-Glutamine => Ammonia + L-Glutamate. L-Glutamine + H2O <=> L-Glutamate + Ammonia (R00256, EC 3.5.1.2). Catalysed by glutaminase: AQ980_28220.
2-Oxoglutaramate => 2-Oxoglutarate. 2-Oxoglutaramate + H2O <=> 2-Oxoglutarate + Ammonia (R00269, EC 3.5.1.3). Catalysed by omega-amidase: AQ980_09680.
(S)-1-Pyrroline-5-carboxylate <=> L-Glutamate. (S)-1-Pyrroline-5-carboxylate + NAD+ + 2 H2O <=> L-Glutamate + NADH + H+ (R00707, EC 1.2.1.88). Catalysed by 1-pyrroline-5-carboxylate dehydrogenase: AQ980_29245.
(S)-1-Pyrroline-5-carboxylate <=> L-Glutamate. (S)-1-Pyrroline-5-carboxylate + NADP+ + 2 H2O <=> L-Glutamate + NADPH + H+ (R00708, EC 1.2.1.88). Catalysed by 1-pyrroline-5-carboxylate dehydrogenase: AQ980_29245.
2-Oxosuccinamate => Oxaloacetate. 2-Oxosuccinamate + H2O <=> Oxaloacetate + Ammonia (R00348, EC 3.5.1.3). Catalysed by omega-amidase: AQ980_09680.
L-Aspartate <=> Oxaloacetate. L-Aspartate + 2-Oxoglutarate <=> Oxaloacetate + L-Glutamate (R00355, EC 2.6.1.1). Catalysed by aspartate aminotransferase: AQ980_22060.
L-Aspartate => L-Asparagine. ATP + L-Aspartate + Ammonia <=> AMP + Diphosphate + L-Asparagine (R00483, EC 6.3.1.1). Catalysed by aspartate--ammonia ligase: AQ980_21030.
L-Aspartate => Fumarate. L-Aspartate <=> Fumarate + Ammonia (R00490, EC 4.3.1.1). Catalysed by aspartate ammonia-lyase: aspA (AQ980_21065), aspA (AQ980_27550).
L-Aspartate <=> L-Asparagine. ATP + L-Aspartate + L-Glutamine + H2O <=> AMP + Diphosphate + L-Asparagine + L-Glutamate (R00578, EC 6.3.5.4). Catalysed by asparagine synthase (glutamine-hydrolysing): AQ980_13685, AQ980_24370.
L-Aspartate => N6-(1,2-Dicarboxyethyl)-AMP. GTP + IMP + L-Aspartate <=> GDP + Orthophosphate + N6-(1,2-Dicarboxyethyl)-AMP (R01135, EC 6.3.4.4). Catalysed by adenylosuccinate synthase: AQ980_01920.
L-Aspartate => N-(L-Arginino)succinate. ATP + L-Citrulline + L-Aspartate <=> AMP + Diphosphate + N-(L-Arginino)succinate (R01954, EC 6.3.4.5). Catalysed by argininosuccinate synthase: AQ980_06730.
N-(L-Arginino)succinate => Fumarate. N-(L-Arginino)succinate <=> Fumarate + L-Arginine (R01086, EC 4.3.2.1). Catalysed by argininosuccinate lyase: AQ980_12215.
